One subsystem of KBase model GCF_000212735.1, a genome-scale metabolic model of Haliscomenobacter hydrossis DSM 1100: 3 reactions and 8 genes.
The model file names no subsystems; reactions are grouped by the subsystem or pathway that their identifiers have in BiGG, VMH, KEGG or MetaCyc, so a group may be only a fragment of its pathway.

- 3 NADH + 5 H+ + Nitrite → 2 H2O + 3 NAD + NH3 in the cytosol. ammonium-hydroxide:NADP+ oxidoreductase (EC 1.6.6.-, 1.7.1.15, 1.7.1.4), encoded by HALHY_RS12505 or (HALHY_RS23070 and HALHY_RS21325).
- H+ + H2CO3 ⇌ H2O + CO2 in the cytosol. carbonate hydro-lyase (carbon-dioxide-forming) (EC 4.2.1.1), encoded by HALHY_RS16105 and HALHY_RS04630 and HALHY_RS04100 and HALHY_RS02575 and HALHY_RS16100.
- 3 NADPH + 5 H+ + Nitrite → 2 H2O + 3 NADP + NH3 in the cytosol. Nitrite reductase (NAD(P)H) (EC 1.7.1.4), encoded by HALHY_RS21325 or HALHY_RS12505.

Genes: HALHY_RS12505, HALHY_RS23070, HALHY_RS21325, HALHY_RS16105, HALHY_RS04630, HALHY_RS04100, HALHY_RS02575, HALHY_RS16100

Subsystem: Nitrogen metabolism